One subsystem of EMBL GEMs Paenibacillus senegalensis JC66 type strain JC66, a genome-scale metabolic model of Paenibacillus senegalensis JC66 type strain JC66: 3 reactions and 1 gene.
The model file names no subsystems; reactions are grouped by the subsystem or pathway that their identifiers have in BiGG, VMH, KEGG or MetaCyc, so a group may be only a fragment of its pathway.

- 5,6-dihydrouracil + H2O => H+ + N-Carbamoyl-beta-alanine in the cytosol. Dihydropyrimidinase (5,6-dihydrouracil) (EC 3.5.2.2), no gene assigned.
- 2 H+ + H2O + N-Carbamoyl-beta-alanine => Beta-Alanine + CO2 + Ammonium in the cytosol. B-ureidopropionase (EC 3.5.1.6), encoded by WP_010272846.1.
- 5,6-dihydrouracil + NADP+ <=> H+ + NADPH + Uracil in the cytosol. Dihydrouracil dehydrogenase (NADP) (EC 1.3.1.2), no gene assigned.

Subsystem: Pyrimidine catabolism